# Cardiolipin Biosynthesis CL(18:1(11Z)/18:0/22:6(4Z,7Z,10Z,13Z,16Z,19Z)/18:1(11Z)) (SMP0094006, PW095027)

Organism: Rattus norvegicus
Category: Metabolic

## Summary
Cardiolipin (CL) is an important component of the inner mitochondrial membrane where it constitutes about 20% of the total lipid composition. It is essential for the optimal function of numerous enzymes that are involved in mitochondrial energy metabolism (Wikipedia). Cardiolipin biosynthesis occurs mainly in the mitochondria, but there also exists an alternative synthesis route for CDP-diacylglycerol that takes place in the endoplasmic reticulum. This second route may supplement this pathway. All membrane-localized enzymes are coloured dark green in the image. First, dihydroxyacetone phosphate (or glycerone phosphate) from glycolysis is used by the cytosolic enzyme glycerol-3-phosphate dehydrogenase [NAD(+)] to synthesize sn-glycerol 3-phosphate. Second, the mitochondrial outer membrane enzyme glycerol-3-phosphate acyltransferase esterifies an acyl-group to the sn-1 position of sn-glycerol 3-phosphate to form 1-acyl-sn-glycerol 3-phosphate (lysophosphatidic acid or LPA). Third, the enzyme 1-acyl-sn-glycerol-3-phosphate acyltransferase converts LPA into phosphatidic acid (PA or 1,2-diacyl-sn-glycerol 3-phosphate) by esterifying an acyl-group to the sn-2 position of the glycerol backbone. PA is then transferred to the inner mitochondrial membrane to continue cardiolipin synthesis. Fourth, magnesium-dependent phosphatidate cytidylyltransferase catalyzes the conversion of PA into CDP-diacylglycerol. Fifth, CDP-diacylglycerol--glycerol-3-phosphate 3-phosphatidyltransferase synthesizes phosphatidylglycerophosphate (PGP). Sixth, phosphatidylglycerophosphatase and protein-tyrosine phosphatase dephosphorylates PGP to form phosphatidylglycerol (PG). Last, cardiolipin synthase catalyzes the synthesis of cardiolipin by transferring a phosphatidyl group from a second CDP-diacylglycerol to PG. It requires a divalent metal cation cofactor.

## Proteins
Phosphatidate cytidylyltransferase (Cds2, G3V8W2); Phosphatidylglycerophosphatase and protein-tyrosine phosphatase 1 (Ptpmt1, G3V7B6); CDP-diacylglycerol--glycerol-3-phosphate 3-phosphatidyltransferase (Pgs1, D4A5W8); Cardiolipin synthase (CMP-forming) (Crls1, Q5U2V5); Glycerol-3-phosphate dehydrogenase [NAD(+)] (Gpd1l, D3ZAP9); Glycerol-3-phosphate acyltransferase 2, mitochondrial (Gpat2, D3ZI76); 1-acylglycerol-3-phosphate O-acyltransferase 1

## Metabolites
CDP-DG(18:1(11Z)/18:0); CDP-DG(22:6(4Z,7Z,10Z,13Z,16Z,19Z)/18:1(11Z)); CL(18:1(11Z)/18:0/22:6(4Z,7Z,10Z,13Z,16Z,19Z)/18:1(11Z)); Coenzyme A; Cytidine monophosphate; Cytidine triphosphate; Dihydroxyacetone phosphate; Glycerol 3-phosphate; Hydrogen Ion; LPA(18:1(11Z)/0:0); NAD; NADH; PA(18:1(11Z)/18:0); PG(18:1(11Z)/18:0); PGP(18:1(11Z)/18:0); Phosphate; Pyrophosphate; Stearoyl-CoA; Water; cis-Vaccenoyl-CoA

## Reactions and transport
1. NADH + Dihydroxyacetone phosphate + Hydrogen Ion => NAD + Glycerol 3-phosphate; enzyme: Glycerol-3-phosphate dehydrogenase [NAD(+)], cytoplasmic (Gpd1l)
2. Glycerol 3-phosphate + cis-Vaccenoyl-CoA => Coenzyme A + LPA(18:1(11Z)/0:0); enzyme: Glycerol-3-phosphate acyltransferase 2, mitochondrial (Gpat2)
3. Stearoyl-CoA + LPA(18:1(11Z)/0:0) => Coenzyme A + PA(18:1(11Z)/18:0); enzyme: 1-acylglycerol-3-phosphate O-acyltransferase 1
4. Transport: PA(18:1(11Z)/18:0) [Mitochondrial Outer Membrane] => PA(18:1(11Z)/18:0) [Mitochondrial Inner Membrane]
5. Cytidine triphosphate + PA(18:1(11Z)/18:0) => CDP-DG(18:1(11Z)/18:0) + Pyrophosphate; enzyme: Phosphatidate cytidylyltransferase (Cds2); EC 2.7.7.41
6. CDP-DG(18:1(11Z)/18:0) + Glycerol 3-phosphate => Cytidine monophosphate + PGP(18:1(11Z)/18:0); enzyme: CDP-diacylglycerol--glycerol-3-phosphate 3-phosphatidyltransferase (Pgs1); EC 2.7.8.5
7. Water + PGP(18:1(11Z)/18:0) => Phosphate + PG(18:1(11Z)/18:0); enzyme: Phosphatidylglycerophosphatase and protein-tyrosine phosphatase 1 (Ptpmt1)
8. CDP-DG(22:6(4Z,7Z,10Z,13Z,16Z,19Z)/18:1(11Z)) + PG(18:1(11Z)/18:0) => Cytidine monophosphate + CL(18:1(11Z)/18:0/22:6(4Z,7Z,10Z,13Z,16Z,19Z)/18:1(11Z)); enzyme: Cardiolipin synthase (CMP-forming) (Crls1)

## Linked pathways
Glycolysis via Dihydroxyacetone phosphate